Reactions with no subsystem in Escherichia coli 93 0624
Subsystem of AGORA2 Escherichia coli 93 0624, a genome-scale metabolic model of Escherichia coli 93 0624, version 2.01. It holds 41 reactions and 19 genes.

1. ATP synthase (four protons for one ATP), periplasmatic
   ADP [cytosol] + 4 H+ [periplasm] + phosphate [cytosol] => ATP [cytosol] + H2O [cytosol] + 3 H+ [cytosol]

2. cytochrome oxidase bd (ubiquinol-8: 2 protons), periplasmatic
   2 H+ [cytosol] + 0.5 O2 [cytosol] + Ubiquinol-8 [cytosol] => H2O [cytosol] + 2 H+ [periplasm] + Ubiquinone-8 [cytosol]

3. formate dehydrogenase (quinone-8: 2 protons), periplasmatic
   Formate [cytosol] + 3 H+ [cytosol] + Ubiquinone-8 [cytosol] => CO2 [cytosol] + 2 H+ [periplasm] + Ubiquinol-8 [cytosol]

4. FMNH2-dependent monooxygenase, EC 1.14.14.5
   Reduced FMN + Isethionic acid + O2 => FMN + glycolaldehyde + H2O + H+ + Sulfite  (cytosol)
   Genes: EC930624_RS20210 or WP_000055996.1

5. FMNH2-dependent monooxygenase (methanesulfonate), EC 1.14.14.34, 1.14.14.5, 1.14.14.
   Reduced FMN + methanesulfonate + O2 => formaldehyde + FMN + H2O + H+ + Sulfite  (cytosol)
   Genes: EC930624_RS20210 or WP_000055996.1

6. FMNH2-dependent monooxygenase (ethanesulfonate)
   ethanesulfonate + Reduced FMN + O2 => Acetaldehyde + FMN + H2O + H+ + Sulfite  (cytosol)
   Genes: WP_000055996.1 or EC930624_RS20210

7. FMNH2-dependent monooxygenase (butanesulfonate), EC 1.14.14.5
   butanesulfonate + Reduced FMN + O2 => Butanal + FMN + H2O + H+ + Sulfite  (cytosol)
   Genes: EC930624_RS20210 or WP_000055996.1

8. FMN-dependent monooxygenase (hexanesulfonate)
   Reduced FMN + hexanesulfonate + O2 => FMN + H2O + H+ + hexanal + Sulfite  (cytosol)
   Genes: WP_000055996.1 or EC930624_RS20210

9. FMNH2-dependent monooxygenase (sulfoacetate)
   Reduced FMN + O2 + sulfoacetate => FMN + glyoxylate + H2O + H+ + Sulfite  (cytosol)
   Genes: WP_000055996.1 or EC930624_RS20210

10. Fe2 NAD oxidoreductase
   2 Fe2+ + H+ + NAD+ <=> 2 Fe3+ + NADH  (cytosol)
   Genes: EC930624_RS19510

11. bio1
   0.0030965 10-Formyltetrahydrofolate + 0.0030965 2-Demethylmenaquinone 8 + 0.0030965 5-Methyltetrahydrofolate + 0.0030965 acyl carrier protein + 0.025011 Peptidoglycan polymer (n subunits) + 0.0030965 Adenosylcobalamin + 0.42793 L-alanine + 0.0030965 S-Adenosyl-L-methionine + 0.2467 L-arginine + 0.20083 L-asparagine + 0.20083 L-aspartate + 40.1102 ATP + 0.0030965 calcium(2+) + 0.0030965 Chloride + 0.010648 cardiolipin (tetraoctadecanoyl, n-C18:0) + 0.010648 cardiolipin (14-methyl-hexadecanoyl, anteiso-C17) + 0.010648 cardiolipin (15-methyl-hexadecanoyl, iso-C17) + 0.0030965 CoA + 0.0030965 Co2+ + 0.025011 core oligosaccharide lipid A + 0.084104 CTP + 0.0030965 Cu2+ + 0.076147 L-cysteine + 0.015796 dATP + 0.016245 dCTP + 0.016245 dGTP + DNA replication + 0.02504 dTDP-L-rhamnose + 0.015796 dTTP + 0.0030965 FAD + 0.0030965 Fe2+ + 0.0030965 Fe3+ + 0.21909 L-glutamine + 0.21909 L-glutamate + 0.50987 Glycine + 0.0030965 Reduced glutathione + 0.13541 GTP + 35.5403 H2O + 0.079264 L-histidine + 0.2418 L-isoleucine + 0.0030965 potassium + 0.02504 KDO(2)-lipid IV(A) with laurate + 0.37539 L-leucine + 0.28544 L-lysine + 0.1278 L-methionine + 0.0030965 magnesium + 0.0030965 Mn2+ + 0.0030965 Menaquinone 8 + 0.0030965 NAD+ + 0.0030965 NADP+ + 0.010648 phosphatidylethanolamine (dioctadecanoyl, n-C18:0) + 0.010648 Phosphatidylethanolamine (14-methyl-hexadecanoyl, anteiso-C17) + 0.010648 Phosphatidylethanolamine (15-methyl-hexadecanoyl, iso-C17) + 0.010648 Phosphatidylglycerol (dioctadecanoyl, n-C18:0) + 0.010648 Phosphatidylglycerol (14-methyl-hexadecanoyl, anteiso-C17) + 0.010648 Phosphatidylglycerol (15-methyl-hexadecanoyl, iso-C17) + 0.15452 L-phenylalanine + 0.0030965 Protoheme + 0.18435 L-proline + Protein biosynthesis + 0.0030965 Putrescine + 0.0030965 Pyridoxal 5-phosphate + 0.0030965 Ubiquinone-8 + 0.0030965 Riboflavin + RNA transcription + 0.17946 L-serine + 0.0030965 Siroheme + 0.0030965 sulfate + 0.0030965 Spermidine + 0.0030965 5,6,7,8-Tetrahydrofolate + 0.0030965 Thiamine diphosphate + 0.21107 L-threonine + 0.047202 L-tryptophan + 0.12068 L-tyrosine + 0.025011 Undecaprenyl diphosphate + 0.090832 UTP + 0.35223 L-valine + 0.0030965 Zinc => 0.025011 Peptidoglycan polymer (n-1 subunits) + 40 ADP + 0.0030965 apoprotein + Produced biomass + 0.0030965 Cobinamide + 0.0030965 5,6-Dimethylbenzimidazole + 40 H+ + 39.9969 phosphate + 0.4846 Diphosphate  (cytosol)

12. flavin reductase (NAD), EC 1.5.1.36, 1.5.1.41
   H+ + NADH + Riboflavin => NAD+ + Reduced riboflavin  (cytosol)
   Genes: EC930624_RS24255

13. frdo, EC 1.18.1.2
   Reduced ferredoxin + NADP+ => Oxidized ferredoxin + H+ + NADPH  (cytosol)
   Genes: WP_000796320.1 or WP_001287005.1 or EC930624_RS08135

14. hydrogen:ferredoxin oxidoreductase, EC 1.12.7.2
   Reduced ferredoxin => Oxidized ferredoxin + Hydrogen  (cytosol)

15. hydrogenase (ubiquinone-8: 2 protons), periplasmatic
   Hydrogen [cytosol] + 2 H+ [cytosol] + Ubiquinone-8 [cytosol] => 2 H+ [periplasm] + Ubiquinol-8 [cytosol]

16. Hydrogenase (menaquinone8: 2 protons), periplasmatic
   Hydrogen [cytosol] + 2 H+ [cytosol] + Menaquinone 8 [cytosol] => 2 H+ [periplasm] + Menaquinol 8 [cytosol]

17. Cytochrome oxidase, proton pump (Menaquinol), periplasmatic
   4 H+ [cytosol] + Menaquinol 8 [cytosol] + 0.5 O2 [cytosol] => H2O [cytosol] + 4 H+ [periplasm] + Menaquinone 8 [cytosol]

18. NADH dehydrogenase (menaquinone-8 & 0 protons), EC 1.6.5.3
   H+ + Menaquinone 8 + NADH => Menaquinol 8 + NAD+  (cytosol)
   Genes: WP_001299281.1 or EC930624_RS21285

19. cytochrome oxidase bd (menaquinol-8: 2 protons), periplasmatic
   2 H+ [cytosol] + Menaquinol 8 [cytosol] + 0.5 O2 [cytosol] => H2O [cytosol] + 2 H+ [periplasm] + Menaquinone 8 [cytosol]

20. Dimethyl sulfoxide reductase (Menaquinol 8), EC 1.8.5.3
   Dimethyl sulfoxide + Menaquinol 8 => Dimethyl sulfide + H2O + Menaquinone 8  (cytosol)
   Genes: EC930624_RS19995 and EC930624_RS20000 and EC930624_RS20005

21. Dimethyl sulfoxide reductase (Menaquinol), periplasmatic
   Dimethyl sulfoxide [periplasm] + Menaquinol 8 [cytosol] => Dimethyl sulfide [periplasm] + H2O [periplasm] + Menaquinone 8 [cytosol]

22. Ammonia-forming cytochrome c nitrite reductase, periplasmic (Menaquinol), periplasmatic
   2 H+ [periplasm] + 3 Menaquinol 8 [cytosol] + Nitrite [periplasm] => 2 H2O [periplasm] + 3 Menaquinone 8 [cytosol] + Ammonium [periplasm]

23. Nitrate reductase (Menaquinol-8), periplasmatic
   2 H+ [cytosol] + Menaquinol 8 [cytosol] + Nitrate [cytosol] => H2O [cytosol] + 2 H+ [periplasm] + Menaquinone 8 [cytosol] + Nitrite [cytosol]

24. nitrite Reductase (NADH), EC 1.7.1.15
   5 H+ + 3 NADH + Nitrite => 2 H2O + 3 NAD+ + Ammonium  (cytosol)
   Genes: 869680.4.2758_50.peg

25. Nitrite reductase (NADP), EC 1.7.1.4
   5 H+ + 3 NADPH + Nitrite => 2 H2O + 3 NADP+ + Ammonium  (cytosol)
   Genes: 869680.4.2758_50.peg

26. Cytochrome c nitrite reductase, EC 1.7.2.2
   6 Ferricytochrome c + 2 H2O + Ammonium <=> 6 Ferrocytochrome C + 8 H+ + Nitrite  (cytosol)
   Genes: EC930624_RS02100

27. Respiratory nitrate reductase, periplasmic (Menaquinol), periplasmatic
   Menaquinol 8 [cytosol] + Nitrate [periplasm] => H2O [periplasm] + Menaquinone 8 [cytosol] + Nitrite [periplasm]

28. Ammonia-forming cytochrome c nitrite reductase, periplasmic (Ubiquinol), periplasmatic
   2 H+ [periplasm] + Nitrite [periplasm] + 3 Ubiquinol-8 [cytosol] => 2 H2O [periplasm] + Ammonium [periplasm] + 3 Ubiquinone-8 [cytosol]

29. Trimethylamine N-oxide reductase (menaquinol 8), EC 1.6.6.9
   H+ + Menaquinol 8 + Trimethylamine N-oxide => H2O + Menaquinone 8 + trimethylamine  (cytosol)
   Genes: EC930624_RS20000 and EC930624_RS19995 and EC930624_RS20005

30. Trimethylamine N-oxide reductase menaquinol 8 (extracellular) irreversible, periplasmatic
   H+ [periplasm] + Menaquinol 8 [cytosol] + Trimethylamine N-oxide [periplasm] => H2O [periplasm] + Menaquinone 8 [cytosol] + trimethylamine [periplasm]

31. Trimethylamine N-oxide reductase demethylmenaquinol 8 (extracellular), periplasmatic
   2-Demethylmenaquinol 8 [cytosol] + H+ [periplasm] + Trimethylamine N-oxide [periplasm] <=> 2-Demethylmenaquinone 8 [cytosol] + H2O [periplasm] + trimethylamine [periplasm]

32. Hydrogenase (Demethylmenaquinone-8: 2 protons), EC 1.12.99.6
   2-Demethylmenaquinone 8 + Hydrogen => 2-Demethylmenaquinol 8  (cytosol)
   Genes: (EC930624_RS05730 or EC930624_RS20400) and (EC930624_RS05745 or EC930624_RS20395)

33. Dimethyl sulfoxide reductase (Demethylmenaquinol 8), EC 1.8.5.3
   2-Demethylmenaquinol 8 + Dimethyl sulfoxide => 2-Demethylmenaquinone 8 + Dimethyl sulfide + H2O  (cytosol)
   Genes: EC930624_RS19995 and EC930624_RS20000 and EC930624_RS20005

34. NADH dehydrogenase (demethylmenaquinone-8 & 0 protons), EC 1.6.5.3
   2-Demethylmenaquinone 8 + H+ + NADH => 2-Demethylmenaquinol 8 + NAD+  (cytosol)
   Genes: EC930624_RS21285 or WP_001299281.1

35. Dimethyl sulfoxide reductase (2-demethylmenaquinone), periplasmatic
   2-Demethylmenaquinol 8 [cytosol] + Dimethyl sulfoxide [periplasm] => 2-Demethylmenaquinone 8 [cytosol] + Dimethyl sulfide [periplasm] + H2O [periplasm]

36. Trimethylamine N-oxide reductase (demethylmenaquinol 8), EC 1.6.6.9
   2-Demethylmenaquinol 8 + H+ + Trimethylamine N-oxide => 2-Demethylmenaquinone 8 + H2O + trimethylamine  (cytosol)
   Genes: EC930624_RS20000 and EC930624_RS19995 and EC930624_RS20005

37. NADH dehydrogenase (ubiquinone-8 ), EC 1.6.5.3
   H+ + NADH + Ubiquinone-8 => NAD+ + Ubiquinol-8  (cytosol)
   Genes: WP_001299281.1 or EC930624_RS21285

38. NADH dehydrogenase (ubiquinone-8 & 3.5 protons), periplasmatic
   4.5 H+ [cytosol] + NADH [cytosol] + Ubiquinone-8 [cytosol] => 3.5 H+ [periplasm] + NAD+ [cytosol] + Ubiquinol-8 [cytosol]

39. Nitrate reductase (Ubiquinol-8), periplasmatic
   2 H+ [cytosol] + Nitrate [cytosol] + Ubiquinol-8 [cytosol] => H2O [cytosol] + 2 H+ [periplasm] + Nitrite [cytosol] + Ubiquinone-8 [cytosol]

40. Respiratory nitrate reductase, periplasmic (Ubiquinol), periplasmatic
   Nitrate [periplasm] + Ubiquinol-8 [cytosol] => H2O [periplasm] + Nitrite [periplasm] + Ubiquinone-8 [cytosol]

41. sn-glycerol 3-phosphate:quinone oxidoreductase
   Glycerol 3-phosphate + Chinone <=> Dihydroxyacetone phosphate + Hydroquinone  (cytosol)
   Genes: WP_000448139.1

Genes: EC930624_RS19995, EC930624_RS20000, EC930624_RS20005, EC930624_RS20210, WP_000055996.1, EC930624_RS19510, EC930624_RS24255, WP_000796320.1, WP_001287005.1, EC930624_RS08135, EC930624_RS05730, EC930624_RS20400, EC930624_RS05745, EC930624_RS20395, WP_001299281.1, EC930624_RS21285, 869680.4.2758_50.peg, EC930624_RS02100, WP_000448139.1